A KEGG organism pathway
Organism: Pseudocitrobacter corydidari (Prokaryotes > Bacteria > Enterobacteria > Pseudocitrobacter)
Genes are placed on KEGG's reference pathway by orthology. The organism may not use every step.

Reaction sequence 1
1. Pyruvate => (S)-2-Acetolactate. (S)-2-Acetolactate + CO2 <=> 2 Pyruvate (R00226, EC 2.2.1.6). Catalysed by acetolactate synthase I/II/III large subunit: ilvI (G163CM_28220), ilvG (G163CM_34410), ilvB_1 (G163CM_35210), ilvB_2 (G163CM_43950); acetolactate synthase I/III small subunit: ilvH (G163CM_28210), ilvN (G163CM_35200); acetolactate synthase II small subunit: ilvM (G163CM_34400).
2. (S)-2-Acetolactate <=> 3-Hydroxy-3-methyl-2-oxobutanoic acid (R05071, EC 1.1.1.86). Catalysed by ketol-acid reductoisomerase: ilvC (G163CM_34350).
3. 3-Hydroxy-3-methyl-2-oxobutanoic acid => (R)-2,3-Dihydroxy-3-methylbutanoate. (R)-2,3-Dihydroxy-3-methylbutanoate + NADP+ <=> 3-Hydroxy-3-methyl-2-oxobutanoic acid + NADPH + H+ (R04440, EC 1.1.1.86). Catalysed by ketol-acid reductoisomerase: ilvC.
  Alternative to steps 2-3: (S)-2-Acetolactate => (R)-2,3-Dihydroxy-3-methylbutanoate. (R)-2,3-Dihydroxy-3-methylbutanoate + NADP+ <=> (S)-2-Acetolactate + NADPH + H+ (R04439, EC 1.1.1.86). Catalysed by ketol-acid reductoisomerase: ilvC.
4. (R)-2,3-Dihydroxy-3-methylbutanoate => 3-Methyl-2-oxobutanoic acid. (R)-2,3-Dihydroxy-3-methylbutanoate <=> 3-Methyl-2-oxobutanoic acid + H2O (R04441, EC 4.2.1.9). Catalysed by dihydroxy-acid dehydratase: ilvD (G163CM_34380).
5. 3-Methyl-2-oxobutanoic acid <=> L-Valine. L-Valine + 2-Oxoglutarate <=> 3-Methyl-2-oxobutanoic acid + L-Glutamate (R01214, EC 2.6.1.42). Catalysed by branched-chain amino acid aminotransferase: ilvE (G163CM_34390).
6. New starting compound: 2-Oxobutanoate => (S)-2-Aceto-2-hydroxybutanoate. Pyruvate + 2-Oxobutanoate <=> (S)-2-Aceto-2-hydroxybutanoate + CO2 (R08648, EC 2.2.1.6). Catalysed by acetolactate synthase I/II/III large subunit: ilvI, ilvG, ilvB_1, ilvB_2; acetolactate synthase I/III small subunit: ilvH, ilvN; acetolactate synthase II small subunit: ilvM.
7. (S)-2-Aceto-2-hydroxybutanoate <=> (R)-3-Hydroxy-3-methyl-2-oxopentanoate (R05069, EC 1.1.1.86). Catalysed by ketol-acid reductoisomerase: ilvC.
8. (R)-3-Hydroxy-3-methyl-2-oxopentanoate => (R)-2,3-Dihydroxy-3-methylpentanoate. (R)-2,3-Dihydroxy-3-methylpentanoate + NADP+ <=> (R)-3-Hydroxy-3-methyl-2-oxopentanoate + NADPH + H+ (R05068, EC 1.1.1.86). Catalysed by ketol-acid reductoisomerase: ilvC.
9. (R)-2,3-Dihydroxy-3-methylpentanoate => (S)-3-Methyl-2-oxopentanoic acid. (R)-2,3-Dihydroxy-3-methylpentanoate <=> (S)-3-Methyl-2-oxopentanoic acid + H2O (R05070, EC 4.2.1.9). Catalysed by dihydroxy-acid dehydratase: ilvD.
10. (S)-3-Methyl-2-oxopentanoic acid <=> L-Isoleucine. L-Isoleucine + 2-Oxoglutarate <=> (S)-3-Methyl-2-oxopentanoic acid + L-Glutamate (R02199, EC 2.6.1.42). Catalysed by branched-chain amino acid aminotransferase: ilvE.

Reaction sequence 2
1. Oxaloacetate + Acetyl-CoA => Citrate. Citrate + CoA <=> Acetyl-CoA + H2O + Oxaloacetate (R00351, EC 2.3.3.1, 2.3.3.5). Catalysed by citrate synthase: gltA_1 (G163CM_13130), gltA_2 (G163CM_21300); 2-methylcitrate synthase: prpC (G163CM_08980).
2. Citrate => Isocitrate. Citrate <=> cis-Aconitate + H2O (R01325, EC 4.2.1.3). Catalysed by aconitate hydratase: acnA (G163CM_14660); aconitate hydratase 2 / 2-methylisocitrate dehydratase: acnB (G163CM_27810). Then: Isocitrate <=> cis-Aconitate + H2O (R01900, EC 4.2.1.3). Catalysed by aconitate hydratase: acnA; aconitate hydratase 2 / 2-methylisocitrate dehydratase: acnB. Alternatively: Citrate <=> Isocitrate (R01324, EC 4.2.1.3). Catalysed by aconitate hydratase: acnA; aconitate hydratase 2 / 2-methylisocitrate dehydratase: acnB.
3. Isocitrate => 2-Oxoglutarate. Isocitrate + NADP+ <=> Oxalosuccinate + NADPH + H+ (R01899, EC 1.1.1.42). Catalysed by isocitrate dehydrogenase: icd (G163CM_15930). Then: Oxalosuccinate <=> 2-Oxoglutarate + CO2 (R00268, EC 1.1.1.42). Catalysed by isocitrate dehydrogenase: icd. Alternatively: Isocitrate + NADP+ <=> 2-Oxoglutarate + CO2 + NADPH + H+ (R00267, EC 1.1.1.42). Catalysed by isocitrate dehydrogenase: icd.

Reaction sequence 3
1. L-Glutamate => N-Acetyl-L-glutamate. Acetyl-CoA + L-Glutamate <=> CoA + N-Acetyl-L-glutamate (R00259, EC 2.3.1.1). Catalysed by amino-acid N-acetyltransferase: argA (G163CM_45290).
2. N-Acetyl-L-glutamate => N-Acetyl-L-glutamate 5-phosphate. ATP + N-Acetyl-L-glutamate <=> ADP + N-Acetyl-L-glutamate 5-phosphate (R02649, EC 2.7.2.8). Catalysed by acetylglutamate kinase: argB (G163CM_34600).
3. N-Acetyl-L-glutamate 5-phosphate => N-Acetyl-L-glutamate 5-semialdehyde. N-Acetyl-L-glutamate 5-semialdehyde + Orthophosphate + NADP+ <=> N-Acetyl-L-glutamate 5-phosphate + NADPH + H+ (R03443, EC 1.2.1.38). Catalysed by N-acetyl-gamma-glutamyl-phosphate reductase: argC (G163CM_34610).
4. N-Acetyl-L-glutamate 5-semialdehyde => N-Acetylornithine. N-Acetylornithine + 2-Oxoglutarate <=> N-Acetyl-L-glutamate 5-semialdehyde + L-Glutamate (R02283, EC 2.6.1.11). Catalysed by acetylornithine/N-succinyldiaminopimelate aminotransferase: argD (G163CM_39490).
5. N-Acetylornithine => L-Ornithine. N-Acetylornithine + H2O <=> Acetate + L-Ornithine (R00669, EC 3.5.1.16). Catalysed by acetylornithine deacetylase: argE (G163CM_34620).

Reaction sequence 4
1. 3-Methyl-2-oxobutanoic acid + Acetyl-CoA => alpha-Isopropylmalate. alpha-Isopropylmalate + CoA <=> Acetyl-CoA + 3-Methyl-2-oxobutanoic acid + H2O (R01213, EC 2.3.3.13). Catalysed by 2-isopropylmalate synthase: leuA (G163CM_28240).
2. alpha-Isopropylmalate => (2R,3S)-3-Isopropylmalate. alpha-Isopropylmalate <=> 2-Isopropylmaleate + H2O (R03968, EC 4.2.1.33). Catalysed by 3-isopropylmalate/(R)-2-methylmalate dehydratase large subunit: leuC (G163CM_28260); 3-isopropylmalate/(R)-2-methylmalate dehydratase small subunit: leuD1 (G163CM_28270). Then: (2R,3S)-3-Isopropylmalate <=> 2-Isopropylmaleate + H2O (R04001, EC 4.2.1.33). Catalysed by 3-isopropylmalate/(R)-2-methylmalate dehydratase large subunit: leuC; 3-isopropylmalate/(R)-2-methylmalate dehydratase small subunit: leuD1.
3. (2R,3S)-3-Isopropylmalate => 4-Methyl-2-oxopentanoate. (2R,3S)-3-Isopropylmalate + NAD+ <=> (2S)-2-Isopropyl-3-oxosuccinate + NADH + H+ (R04426, EC 1.1.1.85). Catalysed by 3-isopropylmalate dehydrogenase: leuB_2 (G163CM_28250). Then: 4-Methyl-2-oxopentanoate + CO2 <=> (2S)-2-Isopropyl-3-oxosuccinate (R01652). Non-enzymatic.

Reaction sequence 5
1. Pyruvate + Thiamin diphosphate => 2-(alpha-Hydroxyethyl)thiamine diphosphate. Pyruvate + Thiamin diphosphate <=> 2-(alpha-Hydroxyethyl)thiamine diphosphate + CO2 (R00014, EC 1.2.4.1, 2.2.1.6). Catalysed by pyruvate dehydrogenase E1 component: aceE (G163CM_27860); acetolactate synthase I/II/III large subunit: ilvI, ilvG, ilvB_1, ilvB_2; acetolactate synthase I/III small subunit: ilvH, ilvN; acetolactate synthase II small subunit: ilvM.
2. 2-(alpha-Hydroxyethyl)thiamine diphosphate + Enzyme N6-(lipoyl)lysine <=> [Dihydrolipoyllysine-residue acetyltransferase] S-acetyldihydrolipoyllysine + Thiamin diphosphate (R03270, EC 1.2.4.1). Catalysed by pyruvate dehydrogenase E1 component: aceE.
3. [Dihydrolipoyllysine-residue acetyltransferase] S-acetyldihydrolipoyllysine => Acetyl-CoA + Enzyme N6-(dihydrolipoyl)lysine. Acetyl-CoA + Enzyme N6-(dihydrolipoyl)lysine <=> CoA + [Dihydrolipoyllysine-residue acetyltransferase] S-acetyldihydrolipoyllysine (R02569, EC 2.3.1.12). Catalysed by pyruvate dehydrogenase E2 component (dihydrolipoyllysine-residue acetyltransferase): aceF (G163CM_27850).
  Alternative to steps 1-3: Pyruvate => Acetyl-CoA. Pyruvate + CoA + NAD+ <=> Acetyl-CoA + CO2 + NADH + H+ (R00209, EC 1.2.1.104). Catalysed by pyruvate dehydrogenase E1 component: aceE; dihydrolipoyl dehydrogenase: lpdA (G163CM_27840); pyruvate dehydrogenase E2 component (dihydrolipoyllysine-residue acetyltransferase): aceF. Alternatively: 2 Reduced ferredoxin + Acetyl-CoA + CO2 + 2 H+ <=> 2 Oxidized ferredoxin + Pyruvate + CoA (R01196, EC 1.2.7.1). Catalysed by pyruvate-ferredoxin/flavodoxin oxidoreductase: nifJ (G163CM_14120). Alternatively: Pyruvate + CoA + Oxidized flavodoxin <=> Acetyl-CoA + CO2 + Reduced flavodoxin (R10866, EC 1.2.8.1). Catalysed by pyruvate-ferredoxin/flavodoxin oxidoreductase: nifJ.
4. Enzyme N6-(dihydrolipoyl)lysine => Enzyme N6-(lipoyl)lysine. Enzyme N6-(dihydrolipoyl)lysine + NAD+ <=> Enzyme N6-(lipoyl)lysine + NADH + H+ (R07618, EC 1.8.1.4). Catalysed by dihydrolipoyl dehydrogenase: lpdA.

Reaction sequence 6 (genes listed for only part of it)
1. L-Aspartate => 4-Phospho-L-aspartate. ATP + L-Aspartate <=> ADP + 4-Phospho-L-aspartate (R00480, EC 2.7.2.4). Catalysed by aspartate kinase: lysC_1 (G163CM_12280), lysC_2 (G163CM_32830).
2. 4-Phospho-L-aspartate => L-Aspartate 4-semialdehyde. L-Aspartate 4-semialdehyde + Orthophosphate + NADP+ <=> 4-Phospho-L-aspartate + NADPH + H+ (R02291, EC 1.2.1.11). Catalysed by aspartate-semialdehyde dehydrogenase: asd (G163CM_38890).
3. L-Aspartate 4-semialdehyde => L-2,4-Diaminobutanoate. L-Glutamate + L-Aspartate 4-semialdehyde <=> 2-Oxoglutarate + L-2,4-Diaminobutanoate (R06977, EC 2.6.1.76). Catalysed by diaminobutyrate-2-oxoglutarate transaminase: dat (G163CM_12270).
4. L-2,4-Diaminobutanoate => N(gamma)-Acetyldiaminobutyrate. Reaction R06978. No gene is listed for this step.
5. N(gamma)-Acetyldiaminobutyrate => Ectoine. Reaction R06979. No gene is listed for this step.

Reaction sequence 7 (genes listed for only part of it)
1. Pyruvate => (R)-2-Methylmalate. Reaction R07399. No gene is listed for this step.
2. (R)-2-Methylmalate => 2-Methylmaleate. (R)-2-Methylmalate <=> 2-Methylmaleate + H2O (R03896, EC 4.2.1.35). Catalysed by 3-isopropylmalate/(R)-2-methylmalate dehydratase large subunit: leuC; 3-isopropylmalate/(R)-2-methylmalate dehydratase small subunit: leuD1.
3. 2-Methylmaleate => D-erythro-3-Methylmalate. 2-Methylmaleate + H2O <=> D-erythro-3-Methylmalate (R03898, EC 4.2.1.35). Catalysed by 3-isopropylmalate/(R)-2-methylmalate dehydratase large subunit: leuC; 3-isopropylmalate/(R)-2-methylmalate dehydratase small subunit: leuD1.
4. D-erythro-3-Methylmalate => 2-Oxobutanoate. 2-Oxobutanoate + CO2 + NADH + H+ <=> D-erythro-3-Methylmalate + NAD+ (R00994, EC 1.1.1.85). Catalysed by 3-isopropylmalate dehydrogenase: leuB_2.

Further reactions
  2-Oxoglutarate <=> L-Glutamate. L-Alanine + 2-Oxoglutarate <=> Pyruvate + L-Glutamate (R00258, EC 2.6.1.2). Catalysed by alanine-synthesizing transaminase: alaA (G163CM_03660).
  Links 2-Oxoglutarate + L-Phenylalanine and L-Glutamate + Phenylpyruvate. L-Phenylalanine + 2-Oxoglutarate <=> Phenylpyruvate + L-Glutamate (R00694, EC 2.6.1.1). Catalysed by aspartate aminotransferase: aspC (G163CM_18650).
  Links 2-Oxoglutarate + L-Tyrosine and L-Glutamate + 3-(4-Hydroxyphenyl)pyruvate. L-Tyrosine + 2-Oxoglutarate <=> 3-(4-Hydroxyphenyl)pyruvate + L-Glutamate (R00734, EC 2.6.1.1). Catalysed by aspartate aminotransferase: aspC.
  2-Oxoglutarate => Succinyl-CoA. 2-Oxoglutarate + CoA + NAD+ <=> Succinyl-CoA + CO2 + NADH + H+ (R08549, EC 1.2.1.105). Catalysed by 2-oxoglutarate dehydrogenase E1 component: sucA (G163CM_21250); dihydrolipoyl dehydrogenase: lpdA; 2-oxoglutarate dehydrogenase E2 component (dihydrolipoamide succinyltransferase): sucB (G163CM_21240).
  2-Oxoadipate => Glutaryl-CoA. 2-Oxoadipate + CoA + NAD+ <=> Glutaryl-CoA + CO2 + NADH + H+ (R01933, EC 1.2.1.-). Catalysed by dihydrolipoyl dehydrogenase: lpdA; 2-oxoglutarate dehydrogenase E2 component (dihydrolipoamide succinyltransferase): sucB.
  2-Oxoadipate <=> L-2-Aminoadipate. L-2-Aminoadipate + 2-Oxoglutarate <=> 2-Oxoadipate + L-Glutamate (R01939, EC 2.6.1.39). Catalysed by 2-aminoadipate transaminase: lysN_2 (G163CM_22760).
  3-Methyl-2-oxobutanoic acid => 2-Methylpropanoyl-CoA. 3-Methyl-2-oxobutanoic acid + CoA + NAD+ <=> 2-Methylpropanoyl-CoA + CO2 + NADH + H+ (R01210, EC 1.2.1.25). Catalysed by dihydrolipoyl dehydrogenase: lpdA.
  2-Oxobutanoate <=> (S)-2-Aminobutanoate. (S)-2-Aminobutanoate + 2-Oxoglutarate <=> 2-Oxobutanoate + L-Glutamate (R10991, EC 2.6.1.42). Catalysed by branched-chain amino acid aminotransferase: ilvE.
  (S)-3-Methyl-2-oxopentanoic acid => (S)-2-Methylbutanoyl-CoA. (S)-3-Methyl-2-oxopentanoic acid + CoA + NAD+ <=> (S)-2-Methylbutanoyl-CoA + CO2 + NADH + H+ (R03171, EC 1.2.1.25). Catalysed by dihydrolipoyl dehydrogenase: lpdA.
  Oxaloacetate <=> L-Aspartate. L-Aspartate + 2-Oxoglutarate <=> Oxaloacetate + L-Glutamate (R00355, EC 2.6.1.1). Catalysed by aspartate aminotransferase: aspC.
  alpha-Isopropylmalate => (2R,3S)-3-Isopropylmalate. (2R,3S)-3-Isopropylmalate <=> alpha-Isopropylmalate (R10170, EC 4.2.1.33). Catalysed by 3-isopropylmalate/(R)-2-methylmalate dehydratase large subunit: leuC; 3-isopropylmalate/(R)-2-methylmalate dehydratase small subunit: leuD1.
  (2R,3S)-3-Isopropylmalate => 4-Methyl-2-oxopentanoate. (2R,3S)-3-Isopropylmalate + NAD+ <=> 4-Methyl-2-oxopentanoate + CO2 + NADH + H+ (R10052, EC 1.1.1.85). Catalysed by 3-isopropylmalate dehydrogenase: leuB_2.
  4-Methyl-2-oxopentanoate <=> L-Leucine. L-Leucine + 2-Oxoglutarate <=> 4-Methyl-2-oxopentanoate + L-Glutamate (R01090, EC 2.6.1.42). Catalysed by branched-chain amino acid aminotransferase: ilvE.
  4-Methyl-2-oxopentanoate => 3-Methylbutanoyl-CoA. 4-Methyl-2-oxopentanoate + CoA + NAD+ <=> 3-Methylbutanoyl-CoA + CO2 + NADH + H+ (R01651, EC 1.2.1.25). Catalysed by dihydrolipoyl dehydrogenase: lpdA.
  L-Alanine <=> Pyruvate. L-Alanine + Glyoxylate <=> Pyruvate + Glycine (R00369, EC 2.6.1.-). Catalysed by 2-aminoadipate transaminase: lysN_2.
  2-(2'-Methylthio)ethylmalic acid <=> 3-(2'-Methylthio)ethylmalic acid (R08620, EC 4.2.1.170). Catalysed by 3-isopropylmalate/(R)-2-methylmalate dehydratase large subunit: leuC.
  Links 2-Oxo-5-methylthiopentanoic acid and Homomethionine. 2-Oxo-5-methylthiopentanoic acid + L-Amino acid <=> Homomethionine + 2-Oxo acid (R08622, EC 2.6.1.-). Catalysed by branched-chain amino acid aminotransferase: ilvE.
  2-(3'-Methylthio)propylmalic acid <=> 3-(3'-Methylthio)propylmalic acid (R08624, EC 4.2.1.170). Catalysed by 3-isopropylmalate/(R)-2-methylmalate dehydratase large subunit: leuC.
  Links 2-Oxo-6-methylthiohexanoic acid and Dihomomethionine. 2-Oxo-6-methylthiohexanoic acid + L-Amino acid <=> Dihomomethionine + 2-Oxo acid (R08626, EC 2.6.1.-). Catalysed by branched-chain amino acid aminotransferase: ilvE.
  2-(4'-Methylthio)butylmalic acid <=> 3-(4'-Methylthio)butylmalic acid (R08628, EC 4.2.1.170). Catalysed by 3-isopropylmalate/(R)-2-methylmalate dehydratase large subunit: leuC.
  2-(5'-Methylthio)pentylmalic acid <=> 3-(5'-Methylthio)pentylmalic acid (R08634, EC 4.2.1.170). Catalysed by 3-isopropylmalate/(R)-2-methylmalate dehydratase large subunit: leuC.
  2-(6'-Methylthio)hexylmalic acid <=> 3-(6'-Methylthio)hexylmalic acid (R08641, EC 4.2.1.170). Catalysed by 3-isopropylmalate/(R)-2-methylmalate dehydratase large subunit: leuC.
  2-(7'-Methylthio)heptylmalic acid <=> 3-(7'-Methylthio)heptylmalic acid (R08645, EC 4.2.1.170). Catalysed by 3-isopropylmalate/(R)-2-methylmalate dehydratase large subunit: leuC.

This pathway is 2-Oxocarboxylic acid metabolism - Pseudocitrobacter corydidari.
KEGG pathway psgc01210
Class: Pathway map

2-Oxocarboxylic acids, also called 2-oxo acids and alpha-keto acids, are the most elementary set of metabolites that includes pyruvate (2-oxopropanoate), 2-oxobutanoate, oxaloacetate (2-oxosuccinate) and 2-oxoglutarate. This diagram illustrates the architecture of chain extension and modification reaction modules for 2-oxocarboxylic acids. The chain extension module RM001 is a tricarboxylic pathway where acetyl-CoA derived carbon is used to extend the chain length by one. The chain modification modules RM002 (including RM032) and RM033, together with a reductive amination step (RC00006 or RC00036), generate basic and branched-chain amino acids, respectively. The modification module RM030 is used in the biosynthesis of glucosinolates, a class of plant secondary metabolites, for conversion to oxime followed by addition of thio-glucose moiety. Furthermore, the chain extension from 2-oxoadipate to 2-oxosuberate is followed by coenzyme B biosynthesis in methonogenic archaea.

Modules complete in this genome
  Valine/isoleucine biosynthesis, pyruvate => valine / 2-oxobutanoate => isoleucine (M00019)
  Ornithine biosynthesis, glutamate => ornithine (M00028)
  Citrate cycle, first carbon oxidation, oxaloacetate => 2-oxoglutarate (M00010)
  Citrate cycle, second carbon oxidation, 2-oxoglutarate => oxaloacetate (M00011)
  Leucine biosynthesis, 2-oxoisovalerate => 2-oxoisocaproate (M00432)
  Pyruvate oxidation, pyruvate => acetyl-CoA (M00307)

Related pathways
  Citrate cycle (TCA cycle); Arginine biosynthesis; Alanine, aspartate and glutamate metabolism; Glycine, serine and threonine metabolism; Cysteine and methionine metabolism; Valine, leucine and isoleucine biosynthesis; Lysine biosynthesis; Lysine degradation; Pyruvate metabolism; Propanoate metabolism; Methane metabolism
